Chloroalkane and chloroalkene degradation in Cellvibrio gilvus (strain ATCC 13127 / NRRL B-14078)
Subsystem of Path2Models BMID000000140516, a genome-scale metabolic model of Cellvibrio gilvus (strain ATCC 13127 / NRRL B-14078). It holds 8 reactions and 4 genes.
The model assigns no subsystems; reactions are grouped by the KEGG pathway of their KEGG reaction, so a group may be only a fragment of its pathway. Arrows are two-way because the pipeline did not curate directions.

1. trans-1,3-Dichloropropene chlorohydrolase (MNXR16045_i), EC 3.8.1.5
   H2O + (E)-1,3-dichloropropene <-> H(+) + Cl(-) + 3-chloroprop-2-en-1-ol  (intracellular)
   Genes: Celgi_0640

2. trans-3-Chloro-2-propene-1-ol:NAD+ oxidoreductase (MNXR15972_i), EC 1.1.1.1
   H(+) + NADH(2-) + trans-3-Chloroallyl aldehyde <-> 3-chloroprop-2-en-1-ol + NAD(+)  (intracellular)
   Genes: Celgi_2487

3. cis-3-chloro-2-propene-1-ol:NAD+ oxidoreductase (MNXR15973_i), EC 1.1.1.1
   H(+) + NADH(2-) + cis-3-Chloroallyl aldehyde <-> cis-3-chloroprop-2-en-1-ol + NAD(+)  (intracellular)
   Genes: Celgi_2487

4. cis-1,3-Dichloropropene chlorohydrolase (MNXR16046_i), EC 3.8.1.5
   H2O + (Z)-1,3-dichloropropene <-> H(+) + Cl(-) + cis-3-chloroprop-2-en-1-ol  (intracellular)
   Genes: Celgi_0640

5. Chloroacetic acid halidohydrolase (MNXR9912_i), EC 3.8.1.10, 3.8.1.2, 3.8.1.3, 3.8.1.9
   H(+) + glycolate + Cl(-) <-> chloroacetate + H2O  (intracellular)
   Genes: Celgi_1772

6. 1,2-Dichloroethane halidohydrolase (MNXR9958_i), EC 3.8.1.5
   H2O + 1,2-dichloroethane <-> H(+) + 2-chloroethanol + Cl(-)  (intracellular)
   Genes: Celgi_0640

7. toluene dioxygenase (MNXR61047_i), EC 1.14.12.11
   4 H(+) + 3 Cl(-) + glyoxylate + NAD(+) <-> H(+) + NADH(2-) + trichloroethene + H2O + dioxygen  (intracellular)
   Genes: Celgi_1921

8. toluene dioxygenase (MNXR61048_i), EC 1.14.12.11
   5 H(+) + 2 formate + 3 Cl(-) + NAD(+) <-> H(+) + NADH(2-) + trichloroethene + 2 H2O + dioxygen  (intracellular)
   Genes: Celgi_1921